One subsystem of Skeletal Muscle ['T3(81448)'] (ACabbia/tissueModels-distance), a genome-scale metabolic model of an organism or community that the file does not name: 439 reactions and 64 genes (part 1 of 3).
The model file names no subsystems; reactions are grouped by the subsystem or pathway that their identifiers have in BiGG, VMH, KEGG or MetaCyc, so a group may be only a fragment of its pathway.

1. Palmitoyl-CoA:L-carnitine O-palmitoyltransferase Fatty acid metabolism EC:2.3.1.21
   (R)-carnitine + H+ + malonyl-CoA(5-) <=> O-malonylcarnitine + coenzyme A(4-)  (cytoplasm)
   Genes: HGNC:2328 and HGNC:2330

2. fatty-acid--CoA ligase
   ATP(4-) + coenzyme A(4-) + (4Z,7Z,10Z,13Z,16Z,19Z)-docosahexaenoate <=> AMP(2-) + docosahexaenoyl-CoA(4-) + diphosphate(3-)  (cytoplasm)
   Genes: HGNC:3569

3. EC:6.2.1.3
   ATP(4-) + coenzyme A(4-) + 4 FADH2(2-) + all-cis-octadeca-6,9,12,15-tetraenoic acid => AMP(2-) + 4 FAD + diphosphate(3-) + stearoyl-CoA(4-)  (cytoplasm)
   Genes: HGNC:10996 or HGNC:16496 or HGNC:16526 or HGNC:24174 or HGNC:3569 or HGNC:3570 or HGNC:3571

4. carnitine acyltransferase I
   (R)-carnitine + decanoyl-CoA(4-) <=> O-decanoylcarnitine + coenzyme A(4-)  (cytoplasm)
   Genes: HGNC:18540 or HGNC:2328 or HGNC:2329

5. production of decenoylcarnitine
   decenoylcoa + (R)-carnitine <=> decenoyl carnitine + coenzyme A(4-)  (cytoplasm)
   Genes: HGNC:18540 or HGNC:2328 or HGNC:2329

6. production of decadienoylcarnitine
   (R)-carnitine + (2-trans,4-cis)-deca-2,4-dienoyl-CoA <=> coenzyme A(4-) + decadienoyl carnitine + 4 H+  (cytoplasm)
   Genes: HGNC:18540 or HGNC:2328 or HGNC:2329

7. production of sebacoylcarnitine
   (R)-carnitine + sebacoylcoa <=> sebacoyl carnitine + coenzyme A(4-)  (cytoplasm)
   Genes: HGNC:18540 or HGNC:2328 or HGNC:2329

8. transport of sebacoyl carnitine into cytosol
   sebacoyl carnitine [peroxisome] <=> sebacoyl carnitine [cytoplasm]
   Genes: HGNC:1421

9. production of 3-OHdecanoylcarnitinec
   (S)-3-hydroxydecanoyl-CoA(4-) + (R)-carnitine <=> 3-hydroxydecanoylcarnitine + coenzyme A(4-)  (cytoplasm)
   Genes: HGNC:18540 or HGNC:2328 or HGNC:2329

10. transport of 3-hydroxydecanoyl carnitine into extra cellular space
   3-hydroxydecanoylcarnitine [cytoplasm] => 3-hydroxydecanoylcarnitine [extracellular space]

11. production of dodecanoylcarnitine
   (R)-carnitine + lauroyl-CoA(4-) <=> coenzyme A(4-) + O-lauroyl-L-carnitine  (cytoplasm)
   Genes: HGNC:18540 or HGNC:2328 or HGNC:2329

12. production of dodecenoylcarnitine
   (R)-carnitine + trans-dodec-2-enoyl-CoA(4-) <=> coenzyme A(4-) + dodecenoyl carnitine  (cytoplasm)
   Genes: HGNC:18540 or HGNC:2328 or HGNC:2329

13. production of 3-OHdodecanoylcarnitinec
   (S)-3-hydroxylauroyl-CoA(4-) + (R)-carnitine <=> 3-hydroxydodecanoylcarnitine + coenzyme A(4-)  (cytoplasm)
   Genes: HGNC:18540 or HGNC:2328 or HGNC:2329

14. transport of 3-hydroxydodecanoyl carnitine into extra cellular space
   3-hydroxydodecanoylcarnitine [cytoplasm] => 3-hydroxydodecanoylcarnitine [extracellular space]

15. production of tetradecenoylcarnitine
   (R)-carnitine + trans-tetradec-2-enoyl-CoA(4-) <=> coenzyme A(4-) + tetradecenoyl carnitine  (cytoplasm)
   Genes: HGNC:18540 or HGNC:2328 or HGNC:2329

16. production of 3-hydroxytetradecenoyl carnitine
   3-hydroxy tetradecenoyl-7-coa + (R)-carnitine <=> 3-hydroxy tetradecenoyl-7-carnitine + coenzyme A(4-)  (cytoplasm)
   Genes: HGNC:18540 or HGNC:2328 or HGNC:2329

17. excretion of C14:1-OH
   3-hydroxy tetradecenoyl-7-carnitine [cytoplasm] => 3-hydroxy tetradecenoyl-7-carnitine [extracellular space]

18. production of tetradecadienoylcarnitine
   (R)-carnitine + tetradecadienoylcoa <=> coenzyme A(4-) + tetradecadienoyl carnitine  (cytoplasm)
   Genes: HGNC:18540 or HGNC:2328 or HGNC:2329

19. production of 3-hydroxytetradeca dienoyl carnitine
   3-hydroxy trans5,8tetradecadienoyl coa + (R)-carnitine <=> 3-hydroxy trans5,8tetradecadienoyl carnitine + coenzyme A(4-)  (cytoplasm)
   Genes: HGNC:18540 or HGNC:2328 or HGNC:2329

20. excretion of C14:2-OH
   3-hydroxy trans5,8tetradecadienoyl carnitine [cytoplasm] => 3-hydroxy trans5,8tetradecadienoyl carnitine [extracellular space]

21. production of 3-hydroxytetradecanoylcarnitine
   (S)-3-hydroxytetradecanoyl-CoA(4-) + (R)-carnitine <=> 3-hydroxy-tetradecanoyl carnitine + coenzyme A(4-)  (cytoplasm)
   Genes: HGNC:18540 or HGNC:2328 or HGNC:2329

22. transport of 3-hydroxy-tetradecanoyl carnitine into extra cellular space
   3-hydroxy-tetradecanoyl carnitine [cytoplasm] => 3-hydroxy-tetradecanoyl carnitine [extracellular space]

23. production of 3-hydroxyhexadecenoylcarnitine
   3-hydroxyhexadecenoylcoa + (R)-carnitine <=> 3-hydroxyhexadecenoylcarnitine + coenzyme A(4-)  (cytoplasm)
   Genes: HGNC:18540 or HGNC:2328 or HGNC:2329

24. transport of 3-hydroxyhexadecenoyl carnitine into extra cellular space
   3-hydroxyhexadecenoylcarnitine [cytoplasm] => 3-hydroxyhexadecenoylcarnitine [extracellular space]

25. production of 3-hydroxy hexadecadienoyl carnitine
   3-hydroxy trans7,10-hexadecadienoylcoa + (R)-carnitine <=> 3-hydroxy trans7,10-hexadecadienoyl carnitine + coenzyme A(4-)  (cytoplasm)
   Genes: HGNC:18540 or HGNC:2328 or HGNC:2329

26. excretion of C16:2OH
   3-hydroxy trans7,10-hexadecadienoyl carnitine [cytoplasm] => 3-hydroxy trans7,10-hexadecadienoyl carnitine [extracellular space]

27. production of hexadecanedioylcarnitine
   (R)-carnitine + hexadecanedioylcoa <=> Hexadecanedioic acid mono-L-carnitine ester + coenzyme A(4-)  (cytoplasm)
   Genes: HGNC:18540 or HGNC:2328 or HGNC:2329

28. production of 3-hydroxyhexadecanoylcarnitinec
   (S)-3-hydroxypalmitoyl-CoA(4-) + (R)-carnitine <=> 3-hydroxyhexadecanoylcarnitine + coenzyme A(4-)  (cytoplasm)
   Genes: HGNC:18540 or HGNC:2328 or HGNC:2329

29. transport of 3-hydroxyhexadecanoyl carnitine into extra cellular space
   3-hydroxyhexadecanoylcarnitine [cytoplasm] => 3-hydroxyhexadecanoylcarnitine [extracellular space]

30. production of 3-hydroxyoctadecenoylcarnitinec
   3-hydroxyoctadecenoylcoa + (R)-carnitine <=> 3-hydroxy-octadecenoyl carnitine + coenzyme A(4-)  (cytoplasm)
   Genes: HGNC:18540 or HGNC:2328 or HGNC:2329

31. transport of 3-hydroxy-octadecenoyl carnitine into extra cellular space
   3-hydroxy-octadecenoyl carnitine [cytoplasm] => 3-hydroxy-octadecenoyl carnitine [extracellular space]

32. production of 3-hydroxyoctadecadienoylcarnitine
   3-hydroxyoctadecadienoylcoa + (R)-carnitine <=> 3-hydroxyoctadecadienoylcarnitine + coenzyme A(4-)  (cytoplasm)
   Genes: HGNC:18540 or HGNC:2328 or HGNC:2329

33. transport of 3-hydroxyoctadecadienoyl carnitine into extra cellular space
   3-hydroxyoctadecadienoylcarnitine [cytoplasm] => 3-hydroxyoctadecadienoylcarnitine [extracellular space]

34. production of 3-hydroxyoctadecanoylcarnitine
   (S)-3-Hydroxyoctadecanoyl-CoA + (R)-carnitine <=> 3-hydroxyoctadecanoyl carnitine + coenzyme A(4-)  (cytoplasm)
   Genes: HGNC:18540 or HGNC:2328 or HGNC:2329

35. transport of 3-hydroxyoctadecanoyl carnitine into extra cellular space
   3-hydroxyoctadecanoyl carnitine [cytoplasm] => 3-hydroxyoctadecanoyl carnitine [extracellular space]

36. production of butyrylcarnitine
   butyryl-CoA(4-) + (R)-carnitine <=> O-butanoylcarnitine + coenzyme A(4-)  (cytoplasm)
   Genes: HGNC:18540 or HGNC:2328 or HGNC:2329

37. transport of butyryl carnitine into the extra cellular space
   O-butanoylcarnitine [cytoplasm] => O-butanoylcarnitine [extracellular space]

38. production of 3-hydroxybytyryl carnitinec
   (R)-3-hydroxybutanoyl-CoA(4-) + (R)-carnitine <=> 3-hydroxy butyryl carnitine + coenzyme A(4-)  (cytoplasm)
   Genes: HGNC:18540 or HGNC:2328 or HGNC:2329

39. transport of 3-hydroxy butyryl carnitine into extra cellular space
   3-hydroxy butyryl carnitine [cytoplasm] => 3-hydroxy butyryl carnitine [extracellular space]

40. production of isovalerylcarnitine
   (R)-carnitine + isovaleryl-CoA(4-) <=> coenzyme A(4-) + isovaleryl carnitine  (cytoplasm)
   Genes: HGNC:18540 or HGNC:2328 or HGNC:2329

41. production of tiglylcarnitine
   2-methylcrotonoyl-CoA(4-) + (R)-carnitine <=> tiglyl carnitine + coenzyme A(4-)  (cytoplasm)
   Genes: HGNC:18540 or HGNC:2328 or HGNC:2329

42. transport of tiglyl carnitine into the extra cellular fluid
   tiglyl carnitine [cytoplasm] => tiglyl carnitine [extracellular space]

43. production of hexanoylcarnitine
   (R)-carnitine + hexanoyl-CoA(4-) <=> O-hexanoylcarnitine + coenzyme A(4-)  (cytoplasm)
   Genes: HGNC:18540 or HGNC:2328 or HGNC:2329

44. transport of hexanoyl carnitine into the extra cellular fluid
   O-hexanoylcarnitine [cytoplasm] => O-hexanoylcarnitine [extracellular space]

45. production of adipoylcarnitine
   adipoyl-CoA + (R)-carnitine <=> adipoyl carnitine + coenzyme A(4-)  (cytoplasm)
   Genes: HGNC:18540 or HGNC:2328 or HGNC:2329

46. transport of adipoyl carnitine into cytosol
   adipoyl carnitine [peroxisome] <=> adipoyl carnitine [cytoplasm]
   Genes: HGNC:1421

47. production of octanoylcarnitine
   (R)-carnitine + octanoyl-CoA(4-) <=> O-octanoyl-L-carnitine + coenzyme A(4-)  (cytoplasm)
   Genes: HGNC:18540 or HGNC:2328 or HGNC:2329

48. transport of octanoyl carnitine into the extra cellular space
   O-octanoyl-L-carnitine [cytoplasm] => O-octanoyl-L-carnitine [extracellular space]

49. production of ocetenoylcarnitine
   trans-oct-2-enoyl-CoA + (R)-carnitine <=> octenoyl carnitine + coenzyme A(4-) + 4 H+  (cytoplasm)
   Genes: HGNC:18540 or HGNC:2328 or HGNC:2329

50. production of suberylcarnitine
   (R)-carnitine + suberylcoa <=> suberyl carnitine + coenzyme A(4-)  (cytoplasm)
   Genes: HGNC:18540 or HGNC:2328 or HGNC:2329

51. transport of suberyl carnitine into cytosol
   suberyl carnitine [peroxisome] <=> suberyl carnitine [cytoplasm]
   Genes: HGNC:1421

52. formation of dodecanedioyl carnitine
   dodecanedioylcoa + (R)-carnitine <=> dodecanedioyl carnitine + coenzyme A(4-)  (cytoplasm)
   Genes: HGNC:18540 or HGNC:2328 or HGNC:2329

53. transport of dodecanedioyl carnitine into cytosol
   dodecanedioyl carnitine [peroxisome] <=> dodecanedioyl carnitine [cytoplasm]
   Genes: HGNC:1421

54. malonylcoa-->malonylcarnitine
   (R)-carnitine + malonyl-CoA(5-) <=> malonyl carnitine + coenzyme A(4-)  (cytoplasm)
   Genes: HGNC:18540 or HGNC:2328 or HGNC:2329

55. succ-->C4DCc
   (R)-carnitine + succinyl-CoA(5-) <=> succinyl carnitine + coenzyme A(4-)  (cytoplasm)
   Genes: HGNC:18540 or HGNC:2328 or HGNC:2329

56. transport of succinyl carnitine into cytosol
   succinyl carnitine [peroxisome] <=> succinyl carnitine [cytoplasm]
   Genes: HGNC:1421

57. production of glutaryl carnitine
   (R)-carnitine + glutaryl-CoA(5-) + H+ <=> glutaryl carnitine + coenzyme A(4-)  (cytoplasm)
   Genes: HGNC:18540 or HGNC:2328 or HGNC:2329

58. transport of glutaryl carnitine into the extra cellular fluid
   glutaryl carnitine [cytoplasm] => glutaryl carnitine [extracellular space]

59. (3-hydroxyisovalerylcoa-->3-hydroxyisovalerylcarnitine)c
   3-hydroxyisovaleryl-CoA + (R)-carnitine <=> 3-hydroxy-isovaleryl carnitine + coenzyme A(4-) + 4 H+  (cytoplasm)
   Genes: HGNC:18540 or HGNC:2328 or HGNC:2329

60. transport of 3-hydroxy-isovaleryl carnitine into extra cellular space
   3-hydroxy-isovaleryl carnitine [cytoplasm] => 3-hydroxy-isovaleryl carnitine [extracellular space]

61. transport of 11-octadecenoyl carnitine into the mitochondrial matrix
   (R)-carnitine + (11E)-octadecenoyl-CoA(4-) <=> coenzyme A(4-) + 11Z-Octadecenylcarnitine  (cytoplasm)

62. transport of Octadecenoyl-CoA into mitochondrial matrix
   (R)-carnitine + oleoyl-CoA(4-) <=> coenzyme A(4-) + octadecenoyl carnitine (hypothetical, position of double bond unknown)  (cytoplasm)
   Genes: HGNC:18540 or HGNC:2328 or HGNC:2329

63. activation of sebacic acidd
   ATP(4-) + coenzyme A(4-) + sebacic acid => AMP(2-) + diphosphate(3-) + sebacoylcoa  (cytoplasm)

64. absorption or uptake of 13-docosenoic acid into cells
   ATP(4-) [cytoplasm] + coenzyme A(4-) [cytoplasm] + erucic acid [extracellular space] => AMP(2-) [cytoplasm] + 13-docosenoylcoa [cytoplasm] + H+ [cytoplasm] + diphosphate(3-) [cytoplasm]
   Genes: HGNC:10995 or HGNC:10996 or HGNC:10997 or HGNC:10998 or HGNC:11000

65. transport of Octadecenoyl-CoA into mitochondrial matrix
   octadecenoyl carnitine (hypothetical, position of double bond unknown) [cytoplasm] <=> octadecenoyl carnitine (hypothetical, position of double bond unknown) [mitochondrion]
   Genes: HGNC:1421

66. transport of Octadecenoyl-CoA into mitochondrial matrix
   coenzyme A(4-) + octadecenoyl carnitine (hypothetical, position of double bond unknown) <=> (R)-carnitine + oleoyl-CoA(4-)  (mitochondrion)
   Genes: HGNC:2330

67. Palmitoyl-CoA:L-carnitine O-palmitoyltransferase Fatty acid metabolism EC:2.3.1.21
   (R)-carnitine + H+ + malonyl-CoA(5-) <=> O-malonylcarnitine + coenzyme A(4-)  (mitochondrion)
   Genes: HGNC:2330 or HGNC:2342

68. fatty acid beta oxidation(C18-->C16)m
   coenzyme A(4-) + FAD + H2O + NAD(1-) + stearoyl-CoA(4-) => acetyl-CoA(4-) + FADH2(2-) + H+ + NADH(2-) + palmitoyl-CoA(4-)  (mitochondrion)
   Genes: HGNC:88

69. EC:2.3.1.16
   3-oxooleoyl-CoA + coenzyme A(4-) <=> palmitoleoyl-CoA(4-) + acetyl-CoA(4-) + 4 H+  (mitochondrion)
   Genes: HGNC:83 or (HGNC:4801 and HGNC:4803)

70. RE2912
   ATP(4-) + coenzyme A(4-) + palmitoleate <=> palmitoleoyl-CoA(4-) + AMP(2-) + diphosphate(3-)  (mitochondrion)
   Genes: HGNC:16496 or HGNC:16526 or HGNC:3569 or HGNC:3570 or HGNC:3571

71. RE1531
   3-oxolinoleoyl-CoA + coenzyme A(4-) <=> cis,cis-palmito-7,10-dienoyl-CoA + acetyl-CoA(4-)  (mitochondrion)
   Genes: HGNC:4801 or HGNC:4803 or HGNC:83

72. RE1517
   cis,cis-palmito-7,10-dienoyl-CoA + FAD <=> trans,cis,cis-2,7,10-hexadecatrienoyl-CoA + FADH2(2-)  (mitochondrion)
   Genes: HGNC:88

73. RE1522
   trans,cis,cis-2,7,10-hexadecatrienoyl-CoA + H2O <=> (3S)-3-hydroxy-cis,cis-palmito-7,10-dienoyl-CoA  (mitochondrion)
   Genes: HGNC:3151 or HGNC:3247 or HGNC:4801 or HGNC:4803

74. RE1525
   (3S)-3-hydroxy-cis,cis-palmito-7,10-dienoyl-CoA + NAD(1-) <=> 3-oxo-cis,cis-7,10-hexadecadienoyl-CoA + H+ + NADH(2-)  (mitochondrion)
   Genes: HGNC:4799 or HGNC:4800 or (HGNC:4801 and HGNC:4803)

75. RE1532
   3-oxo-cis,cis-7,10-hexadecadienoyl-CoA + coenzyme A(4-) <=> cis,cis-myristo-5,8-dienoyl-CoA + acetyl-CoA(4-)  (mitochondrion)
   Genes: HGNC:4801 or HGNC:4803 or HGNC:83

76. RE1518
   cis,cis-myristo-5,8-dienoyl-CoA + FAD <=> trans-2-cis,cis-5,8-tetradecatrienoyl-CoA + FADH2(2-)  (mitochondrion)
   Genes: HGNC:88

77. RE1521
   trans-2-cis,cis-5,8-tetradecatrienoyl-CoA + H2O <=> 3(S)-hydroxy-5Z,8Z-tetradecadienoyl-CoA  (mitochondrion)
   Genes: HGNC:3151 or HGNC:3247 or HGNC:4801 or HGNC:4803

78. RE1526
   3(S)-hydroxy-5Z,8Z-tetradecadienoyl-CoA + NAD(1-) <=> 3-oxo-cis,cis-5,8-tetradecadienoyl-CoA + H+ + NADH(2-)  (mitochondrion)
   Genes: HGNC:4799 or HGNC:4800 or (HGNC:4801 and HGNC:4803)

79. RE1533
   3-oxo-cis,cis-5,8-tetradecadienoyl-CoA + coenzyme A(4-) + 4 H+ <=> (3Z,6Z)-dodecadienoyl-CoA + acetyl-CoA(4-)  (mitochondrion)
   Genes: HGNC:4801 or HGNC:4803 or HGNC:83

80. RE1573
   (3Z,6Z)-dodecadienoyl-CoA <=> (2-trans,6-cis)-dodeca-2,6-dienoyl-CoA  (mitochondrion)
   Genes: HGNC:14601 or HGNC:2703

81. RE1520
   H2O + (2-trans,6-cis)-dodeca-2,6-dienoyl-CoA <=> (3S)-3-hydroxydodec-cis-6-enoyl-CoA + 4 H+  (mitochondrion)
   Genes: HGNC:3151 or HGNC:3247 or HGNC:4801 or HGNC:4803

82. RE1527
   (3S)-3-hydroxydodec-cis-6-enoyl-CoA + NAD(1-) <=> 3-oxolaur-6-cis-enoyl-CoA + H+ + NADH(2-)  (mitochondrion)
   Genes: HGNC:4799 or HGNC:4800 or (HGNC:4801 and HGNC:4803)

83. RE1534
   3-oxolaur-6-cis-enoyl-CoA + coenzyme A(4-) + 4 H+ <=> acetyl-CoA(4-) + cis-dec-4-enoyl-CoA  (mitochondrion)
   Genes: HGNC:4801 or HGNC:4803 or HGNC:83

84. RE3006
   3-oxo-cis-8-tetradecenoyl-CoA + coenzyme A(4-) <=> cis-6-dodecenoyl-CoA + acetyl-CoA(4-)  (mitochondrion)
   Genes: HGNC:4801 or HGNC:4803 or HGNC:83

85. RE3624
   cis-6-dodecenoyl-CoA + 4 H+ + dioxygen => hydrogen peroxide + (2-trans,6-cis)-dodeca-2,6-dienoyl-CoA  (mitochondrion)

86. fatty acid beta oxidation trans(C12:2-->C10:1)m
   coenzyme A(4-) + H2O + NAD(1-) + (2-trans,6-cis)-dodeca-2,6-dienoyl-CoA => acetyl-CoA(4-) + 5 H+ + NADH(2-) + trans4decenoylcoa  (mitochondrion)
   Genes: HGNC:3151 and HGNC:4799 and HGNC:83

87. RE3189
   3-oxo-4(R),8-dimethyl-nonanoyl-CoA + coenzyme A(4-) <=> 2(R),6-dimethyl-heptanoyl-CoA + acetyl-CoA(4-)  (mitochondrion)
   Genes: HGNC:4801 or HGNC:4803 or HGNC:83

88. RE3191
   3-oxo-4-methyl-pentanoyl-CoA + coenzyme A(4-) <=> acetyl-CoA(4-) + isobutyryl-CoA(4-)  (mitochondrion)
   Genes: HGNC:4801 or HGNC:4803 or HGNC:83

89. RE3005
   (3S)-3-hydroxy-cis-8-tetradecenoyl-CoA + NAD(1-) <=> 3-oxo-cis-8-tetradecenoyl-CoA + H+ + NADH(2-)  (mitochondrion)
   Genes: HGNC:3247 or HGNC:4799 or HGNC:4800 or HGNC:5213

90. RE3177
   3(S)-hydroxy-4(R),8-dimethyl-nonanoyl-CoA + NAD(1-) <=> 3-oxo-4(R),8-dimethyl-nonanoyl-CoA + H+ + NADH(2-)  (mitochondrion)
   Genes: HGNC:3247 or HGNC:4799 or HGNC:4800 or HGNC:4801 or HGNC:4803 or HGNC:5213

91. RE3178
   3(S)-hydroxy-2(S),6-dimethyl-heptanoyl-CoA + NAD(1-) <=> 3-oxo-(2S)-methylisocapryloyl-CoA + H+ + NADH(2-)  (mitochondrion)
   Genes: HGNC:3247 or HGNC:4799 or HGNC:4800 or HGNC:4801 or HGNC:4803 or HGNC:5213

92. RE3190
   3-oxo-(2S)-methylisocapryloyl-CoA + coenzyme A(4-) <=> 4-methyl-pentanoyl-CoA + propionyl-CoA(4-)  (mitochondrion)
   Genes: HGNC:4801 or HGNC:4803 or HGNC:83

93. RE3186
   4-methyl-pentanoyl-CoA + FAD <=> 4-methyl-trans-2-pentenoyl-CoA + FADH2(2-)  (mitochondrion)
   Genes: HGNC:88 or HGNC:89 or HGNC:91

94. RE3194
   4-methyl-trans-2-pentenoyl-CoA + H2O <=> 3(S)-hydroxy-4-methyl-pentanoyl-CoA  (mitochondrion)
   Genes: HGNC:3151 or HGNC:3247 or HGNC:4801 or HGNC:4803

95. RE3179
   3(S)-hydroxy-4-methyl-pentanoyl-CoA + NAD(1-) <=> 3-oxo-4-methyl-pentanoyl-CoA + H+ + NADH(2-)  (mitochondrion)
   Genes: HGNC:3247 or HGNC:4799 or HGNC:4800 or HGNC:4801 or HGNC:4803 or HGNC:5213

96. electron transfer flavoprotein
   Oxidized flavoprotein + FADH2(2-) => Reduced flavoprotein + FAD  (mitochondrion)
   Genes: HGNC:3481 and HGNC:3482

97. Electron transfer flavoprotein-ubiquinone oxidoreductase
   Reduced flavoprotein + coenzyme Q10 => Oxidized flavoprotein + ubiquinol-10  (mitochondrion)
   Genes: HGNC:3483

98. RE1516
   FAD + linoleoyl-CoA <=> trans,cis,cis-2,9,12-octadecatrienoyl-CoA + FADH2(2-)  (mitochondrion)
   Genes: HGNC:88

99. RE1523
   trans,cis,cis-2,9,12-octadecatrienoyl-CoA + H2O <=> (3S)-3-hydroxylinoleoyl-CoA  (mitochondrion)
   Genes: HGNC:3151 or HGNC:3247 or HGNC:4801 or HGNC:4803

100. RE0512
   (3S)-3-hydroxylinoleoyl-CoA + NAD(1-) => 3-oxolinoleoyl-CoA + H+ + NADH(2-)  (mitochondrion)
   Genes: HGNC:3247 or HGNC:4799 or HGNC:4800 or HGNC:4801 or HGNC:4803 or HGNC:5213

101. RE3185
   2(S),6-dimethyl-heptanoyl-CoA + FAD <=> 2,6-dimethyl-trans-2-heptenoyl-CoA + FADH2(2-)  (mitochondrion)
   Genes: HGNC:88 or HGNC:89 or HGNC:91

102. RE3193
   2,6-dimethyl-trans-2-heptenoyl-CoA + H2O <=> 3(S)-hydroxy-2(S),6-dimethyl-heptanoyl-CoA  (mitochondrion)
   Genes: HGNC:3151 or HGNC:3247 or HGNC:4801 or HGNC:4803

103. fatty acid beta oxidation trans(C10:1-->C10:2)m
   FAD + trans4decenoylcoa => cis2trans4decadienoylcoa + FADH2(2-)  (mitochondrion)
   Genes: HGNC:89

104. fatty acid beta oxidation trans(C10:2-->C10:1)m
   cis2trans4decadienoylcoa + H+ + NADPH(4-) => trans-dec-3-enoyl-CoA(4-) + NADP(3-)  (mitochondrion)
   Genes: HGNC:2753

105. Beta oxidation fatty acid
   coenzyme A(4-) + trans-dec-3-enoyl-CoA(4-) + H2O + NAD(1-) => acetyl-CoA(4-) + H+ + NADH(2-) + octanoyl-CoA(4-)  (mitochondrion)
   Genes: (HGNC:14601 and HGNC:4801 and HGNC:4803) or (HGNC:2703 and HGNC:4801 and HGNC:4803)

106. EC:1.3.3.6
   4 H+ + octanoyl-CoA(4-) + coenzyme Q10 => trans-oct-2-enoyl-CoA + ubiquinol-10  (mitochondrion)
   Genes: HGNC:119 or HGNC:121

107. trans-Oct-2-enoyl-CoA reductase Fatty acid elongation in mitochondria EC:1.3.1.38
   trans-oct-2-enoyl-CoA + NADPH(4-) => 3 H+ + NADP(3-) + octanoyl-CoA(4-)  (mitochondrion)
   Genes: HGNC:19691

108. RE3001
   trans-2-cis,cis-4,8-tetradecatrienoyl-CoA + H+ + NADPH(4-) <=> trans-3-cis-8-tetradecadienoyl-CoA + NADP(3-)  (mitochondrion)
   Genes: HGNC:2753

109. RE3003
   trans-2-cis-8-tetradecadienoyl-CoA <=> trans-3-cis-8-tetradecadienoyl-CoA  (mitochondrion)
   Genes: HGNC:14601 or HGNC:2703 or HGNC:3247

110. Beta oxidation of med/long chain fatty acid
   coenzyme A(4-) + FAD + H2O + NAD(1-) + octanoyl-CoA(4-) => acetyl-CoA(4-) + FADH2(2-) + H+ + hexanoyl-CoA(4-) + NADH(2-)  (mitochondrion)
   Genes: (HGNC:4801 and HGNC:4803 and HGNC:88) or (HGNC:4801 and HGNC:4803 and HGNC:89)

111. EC:1.3.3.6
   4 H+ + hexanoyl-CoA(4-) + coenzyme Q10 => trans-hex-2-enoyl-CoA + ubiquinol-10  (mitochondrion)
   Genes: HGNC:119 or HGNC:121

112. (S)-Hydroxyhexanoyl-CoA hydro-lyase Fatty acid elongation in mitochondria / Fatty acid metabolism EC:4.2.1.17
   H2O + trans-hex-2-enoyl-CoA => (S)-3-hydroxyhexanoyl-CoA  (mitochondrion)
   Genes: HGNC:3151 and HGNC:3247 and HGNC:4801

113. (S)-Hydroxyhexanoyl-CoA:NAD+ oxidoreductase Fatty acid elongation in mitochondria / Fatty acid metabolism EC:1.1.1.211 EC:1.1.1.35
   (S)-3-hydroxyhexanoyl-CoA + NAD(1-) => 3-oxohexanoyl-CoA + H+ + NADH(2-)  (mitochondrion)
   Genes: HGNC:4799 or (HGNC:4801 and HGNC:4803)

114. Acetyl-CoA:acetyl-CoA C-acetyltransferase Fatty acid elongation in mitochondria / Fatty acid metabolism EC:2.3.1.16
   3-oxohexanoyl-CoA + coenzyme A(4-) => acetyl-CoA(4-) + butyryl-CoA(4-) + 4 H+  (mitochondrion)
   Genes: HGNC:83 or (HGNC:4801 and HGNC:4803)

115. transport of butyryl carnitine in the mitochondrial matrix for final hydrolysis
   O-butanoylcarnitine + coenzyme A(4-) <=> butyryl-CoA(4-) + (R)-carnitine  (mitochondrion)
   Genes: HGNC:2330

116. Beta oxidation of med/long chain fatty acid
   butyryl-CoA(4-) + coenzyme A(4-) + FAD + H2O + NAD(1-) => 2 acetyl-CoA(4-) + FADH2(2-) + H+ + NADH(2-)  (mitochondrion)
   Genes: (HGNC:4801 and HGNC:4803 and HGNC:88) or (HGNC:4801 and HGNC:4803 and HGNC:89) or (HGNC:4801 and HGNC:4803 and HGNC:90)

117. transport of 11-octadecenoyl carnitine into the mitochondrial matrix
   coenzyme A(4-) + 11Z-Octadecenylcarnitine <=> (R)-carnitine + (11E)-octadecenoyl-CoA(4-)  (mitochondrion)

118. fatty acid beta oxidation(C18:1-->C16:1)m
   coenzyme A(4-) + FAD + H2O + NAD(1-) + (11E)-octadecenoyl-CoA(4-) => acetyl-CoA(4-) + FADH2(2-) + H+ + (E)-hexadec-2-enoyl-CoA(4-) + NADH(2-)  (mitochondrion)
   Genes: HGNC:4801 and HGNC:4803 and HGNC:92

119. fatty acid beta oxidation(C16:1-->C14:1)m
   coenzyme A(4-) + FAD + H2O + (E)-hexadec-2-enoyl-CoA(4-) + NAD(1-) => acetyl-CoA(4-) + FADH2(2-) + H+ + NADH(2-) + 7-tetradecenoylcoa  (mitochondrion)
   Genes: HGNC:4801 and HGNC:4803 and HGNC:92

120. fatty acid beta oxidation(C14:1-->C12:1)m
   coenzyme A(4-) + FAD + H2O + NAD(1-) + 7-tetradecenoylcoa => acetyl-CoA(4-) + 5-dodecenoylcoa + FADH2(2-) + H+ + NADH(2-)  (mitochondrion)
   Genes: HGNC:4801 and HGNC:4803 and HGNC:92

121. fatty acid beta oxidation(C12:1-->C10:1)m
   coenzyme A(4-) + 5-dodecenoylcoa + FAD + H2O + NAD(1-) => acetyl-CoA(4-) + trans-dec-3-enoyl-CoA(4-) + FADH2(2-) + H+ + NADH(2-)  (mitochondrion)
   Genes: HGNC:3151 and HGNC:4799 and HGNC:83 and HGNC:89

122. fatty acid beta oxidation(C14:1-->C14:1OH)m
   FAD + H2O + 7-tetradecenoylcoa => 3-hydroxy tetradecenoyl-7-coa + FADH2(2-)  (mitochondrion)
   Genes: HGNC:4801 and HGNC:92

123. transport of 3-hydroxytetradecenoyl coa from mitochondria into cytosol
   3-hydroxy tetradecenoyl-7-coa [mitochondrion] <=> 3-hydroxy tetradecenoyl-7-coa [cytoplasm]
   Genes: HGNC:2690

124. production of 3-hydroxyhexadecenoylcoA
   FAD + H2O + (E)-hexadec-2-enoyl-CoA(4-) => 3-hydroxyhexadecenoylcoa + FADH2(2-)  (mitochondrion)
   Genes: HGNC:4801 and HGNC:92

125. transport of 3-hydroxyhexadecenoylcoa from mitochondria into the cytosol
   3-hydroxyhexadecenoylcoa [mitochondrion] <=> 3-hydroxyhexadecenoylcoa [cytoplasm]
   Genes: HGNC:2690

126. Beta oxidation fatty acid
   coenzyme A(4-) + H2O + (E)-hexadec-2-enoyl-CoA(4-) + NAD(1-) => acetyl-CoA(4-) + H+ + NADH(2-) + myristoyl-CoA(4-)  (mitochondrion)
   Genes: HGNC:4801 and HGNC:4803

127. EC:1.3.3.6
   coenzyme Q10 + myristoyl-CoA(4-) => ubiquinol-10 + trans-tetradec-2-enoyl-CoA(4-)  (mitochondrion)
   Genes: HGNC:119 or HGNC:121

128. trans-Tetradec-2-enoyl-CoA reductase Fatty acid elongation in mitochondria EC:1.3.1.38
   H+ + NADPH(4-) + trans-tetradec-2-enoyl-CoA(4-) => NADP(3-) + myristoyl-CoA(4-)  (mitochondrion)
   Genes: HGNC:19691

129. fatty acid beta oxidation(C14-->C14OH)m
   FAD + H2O + myristoyl-CoA(4-) => (S)-3-hydroxytetradecanoyl-CoA(4-) + FADH2(2-)  (mitochondrion)
   Genes: HGNC:4801 and HGNC:92

130. transport of (S)-3-Hydroxytetradecanoyl-CoA from mitochondria into the cytosol
   (S)-3-hydroxytetradecanoyl-CoA(4-) [mitochondrion] <=> (S)-3-hydroxytetradecanoyl-CoA(4-) [cytoplasm]
   Genes: HGNC:2690

131. Beta oxidation of long chain fatty acid
   coenzyme A(4-) + FAD + H2O + NAD(1-) + myristoyl-CoA(4-) => acetyl-CoA(4-) + lauroyl-CoA(4-) + FADH2(2-) + H+ + NADH(2-)  (mitochondrion)
   Genes: (HGNC:21497 and HGNC:4801 and HGNC:4803) or (HGNC:4801 and HGNC:4803 and HGNC:88) or (HGNC:4801 and HGNC:4803 and HGNC:89) or (HGNC:4801 and HGNC:4803 and HGNC:92)

132. EC:1.3.3.6
   lauroyl-CoA(4-) + coenzyme Q10 => trans-dodec-2-enoyl-CoA(4-) + ubiquinol-10  (mitochondrion)
   Genes: HGNC:119 or HGNC:121

133. fatty acid beta oxidation(C12-->OHC12)m
   lauroyl-CoA(4-) + FAD + H2O => (S)-3-hydroxylauroyl-CoA(4-) + FADH2(2-)  (mitochondrion)
   Genes: HGNC:3151 and HGNC:89

134. transport of (S)-3-Hydroxydodecanoyl-CoA from mitochondria into the cytosol
   (S)-3-hydroxylauroyl-CoA(4-) [mitochondrion] <=> (S)-3-hydroxylauroyl-CoA(4-) [cytoplasm]
   Genes: HGNC:2690

135. Beta oxidation of long chain fatty acid
   coenzyme A(4-) + lauroyl-CoA(4-) + FAD + H2O + NAD(1-) => acetyl-CoA(4-) + decanoyl-CoA(4-) + FADH2(2-) + H+ + NADH(2-)  (mitochondrion)
   Genes: (HGNC:4801 and HGNC:4803 and HGNC:88) or (HGNC:4801 and HGNC:4803 and HGNC:89) or (HGNC:4801 and HGNC:4803 and HGNC:92)

136. EC:1.3.3.6
   decanoyl-CoA(4-) + coenzyme Q10 => trans-dec-2-enoyl-CoA(4-) + ubiquinol-10  (mitochondrion)
   Genes: HGNC:119 or HGNC:121

137. fatty acid beta oxidation(C10:1-->C8)m
   coenzyme A(4-) + trans-dec-2-enoyl-CoA(4-) + H2O + NAD(1-) => acetyl-CoA(4-) + H+ + NADH(2-) + octanoyl-CoA(4-)  (mitochondrion)
   Genes: HGNC:3151 and HGNC:4799 and HGNC:83

138. Beta oxidation of long chain fatty acid
   coenzyme A(4-) + decanoyl-CoA(4-) + FAD + H2O + NAD(1-) => acetyl-CoA(4-) + FADH2(2-) + H+ + NADH(2-) + octanoyl-CoA(4-)  (mitochondrion)
   Genes: (HGNC:4801 and HGNC:4803 and HGNC:88) or (HGNC:4801 and HGNC:4803 and HGNC:89) or (HGNC:4801 and HGNC:4803 and HGNC:92)

139. Beta oxidation fatty acid
   coenzyme A(4-) + FAD + H2O + NAD(1-) + (11E)-octadecenoyl-CoA(4-) => acetyl-CoA(4-) + trans-9-octadecenoyl-CoA(4-) + FADH2(2-) + H+ + NADH(2-)  (mitochondrion)
   Genes: (HGNC:21497 and HGNC:4801 and HGNC:4803) or (HGNC:4801 and HGNC:4803 and HGNC:88) or (HGNC:4801 and HGNC:4803 and HGNC:89) or (HGNC:4801 and HGNC:4803 and HGNC:92)

140. Beta oxidation fatty acid
   trans-9-octadecenoyl-CoA(4-) + coenzyme A(4-) + FAD + H2O + NAD(1-) => acetyl-CoA(4-) + C14:1 fatty acyl-coa, derived from C18:1 + FADH2(2-) + H+ + NADH(2-)  (mitochondrion)
   Genes: (HGNC:21497 and HGNC:4801 and HGNC:4803) or (HGNC:4801 and HGNC:4803 and HGNC:88) or (HGNC:4801 and HGNC:4803 and HGNC:89) or (HGNC:4801 and HGNC:4803 and HGNC:92)

141. Beta oxidation fatty acid
   C14:1 fatty acyl-coa, derived from C18:1 + coenzyme A(4-) + FAD + H2O + NAD(1-) => acetyl-CoA(4-) + C12:1 fatty acyl-coa, derived from C18:1 + FADH2(2-) + H+ + NADH(2-)  (mitochondrion)
   Genes: (HGNC:21497 and HGNC:4801 and HGNC:4803) or (HGNC:4801 and HGNC:4803 and HGNC:88) or (HGNC:4801 and HGNC:4803 and HGNC:89) or (HGNC:4801 and HGNC:4803 and HGNC:92)

142. Beta oxidation fatty acid
   C12:1 fatty acyl-coa, derived from C18:1 + coenzyme A(4-) + FAD + H2O + NAD(1-) => acetyl-CoA(4-) + trans-dec-3-enoyl-CoA(4-) + FADH2(2-) + H+ + NADH(2-)  (mitochondrion)
   Genes: (HGNC:4801 and HGNC:4803 and HGNC:88) or (HGNC:4801 and HGNC:4803 and HGNC:89) or (HGNC:4801 and HGNC:4803 and HGNC:92)

143. fatty acid beta oxidation(C6:1-->C4:0)m
   coenzyme A(4-) + H2O + trans-hex-2-enoyl-CoA + NAD(1-) => acetyl-CoA(4-) + butyryl-CoA(4-) + 5 H+ + NADH(2-)  (mitochondrion)
   Genes: HGNC:3151 and HGNC:4799 and HGNC:83

144. hexanoyl(n-C6:0)-CoA transport
   hexanoyl-CoA(4-) [mitochondrion] => hexanoyl-CoA(4-) [cytoplasm]
   Genes: HGNC:2690

145. Beta oxidation of med/long chain fatty acid
   coenzyme A(4-) + FAD + H2O + hexanoyl-CoA(4-) + NAD(1-) => acetyl-CoA(4-) + butyryl-CoA(4-) + FADH2(2-) + H+ + NADH(2-)  (mitochondrion)
   Genes: (HGNC:4801 and HGNC:4803 and HGNC:88) or (HGNC:4801 and HGNC:4803 and HGNC:89) or (HGNC:4801 and HGNC:4803 and HGNC:90) or (HGNC:4801 and HGNC:4803 and HGNC:91)

146. (S)-Hydroxyoctanoyl-CoA hydro-lyase Fatty acid elongation in mitochondria / Fatty acid metabolism EC:4.2.1.17
   trans-oct-2-enoyl-CoA + H2O => (S)-3-hydroxyoctanoyl-CoA  (mitochondrion)
   Genes: HGNC:3151 and HGNC:3247 and HGNC:4801

147. (S)-Hydroxyoctanoyl-CoA:NAD+ oxidoreductase Fatty acid elongation in mitochondria / Fatty acid metabolism EC:1.1.1.211
   (S)-3-hydroxyoctanoyl-CoA + NAD(1-) => 3-oxooctanoyl-CoA + H+ + NADH(2-)  (mitochondrion)
   Genes: HGNC:4799 or (HGNC:4801 and HGNC:4803)

148. Hexanoyl-CoA:acetyl-CoA C-acyltransferase Fatty acid elongation in mitochondria / Fatty acid metabolism EC:2.3.1.16
   3-oxooctanoyl-CoA + coenzyme A(4-) => acetyl-CoA(4-) + 4 H+ + hexanoyl-CoA(4-)  (mitochondrion)
   Genes: (HGNC:4803 and HGNC:82) or (HGNC:4803 and HGNC:83)

149. RE3626
   cis-dec-4-enoyl-CoA + dioxygen => (2-trans,4-cis)-deca-2,4-dienoyl-CoA + hydrogen peroxide  (mitochondrion)

150. reduction(C10:2-->C10:1)m
   (2-trans,4-cis)-deca-2,4-dienoyl-CoA + NADPH(4-) => trans-dec-3-enoyl-CoA(4-) + 3 H+ + NADP(3-)  (mitochondrion)
   Genes: HGNC:2753

151. fatty acid beta oxidation(C10:1-->C10:2)m
   cis-dec-4-enoyl-CoA + FAD => (2-trans,4-cis)-deca-2,4-dienoyl-CoA + FADH2(2-)  (mitochondrion)
   Genes: HGNC:119 or HGNC:89

152. RE2999
   trans-2-cis,cis-5,8-tetradecatrienoyl-CoA <=> (3E,5Z,8Z)-tetradecatrienoyl-CoA  (mitochondrion)
   Genes: HGNC:14601 or HGNC:2703 or HGNC:3247

153. RE3000
   (3E,5Z,8Z)-tetradecatrienoyl-CoA <=> trans-2-cis,cis-4,8-tetradecatrienoyl-CoA  (mitochondrion)
   Genes: HGNC:3149

154. RE2998
   cis,cis-myristo-5,8-dienoyl-CoA + dioxygen => trans-2-cis,cis-5,8-tetradecatrienoyl-CoA + hydrogen peroxide  (mitochondrion)
   Genes: HGNC:119

155. RE2992
   3Z,7Z,10Z-hexadecatrienoyl-CoA <=> trans,cis,cis-2,7,10-hexadecatrienoyl-CoA  (mitochondrion)
   Genes: HGNC:14601 or HGNC:2703 or HGNC:3247

156. Palmitoyl-CoA:oxygen 2-oxidoreductase Fatty acid metabolism EC:1.3.3.6 EC:1.3.99.3
   palmitoyl-CoA(4-) + coenzyme Q10 => (E)-hexadec-2-enoyl-CoA(4-) + ubiquinol-10  (mitochondrion)
   Genes: HGNC:119 or HGNC:121 or HGNC:88 or HGNC:89 or HGNC:92

157. fatty acid beta oxidation(C16-->C16OH)m
   FAD + H2O + palmitoyl-CoA(4-) => (S)-3-hydroxypalmitoyl-CoA(4-) + FADH2(2-)  (mitochondrion)
   Genes: HGNC:4801 and HGNC:92

158. (S)-3-Hydroxyhexadecanoyl-CoA:NAD+ oxidoreductase Fatty acid elongation in mitochondria / Fatty acid metabolism EC:1.1.1.211 EC:1.1.1.35
   (S)-3-hydroxypalmitoyl-CoA(4-) + NAD(1-) => 3-oxopalmitoyl-CoA(4-) + H+ + NADH(2-)  (mitochondrion)
   Genes: HGNC:3247 and HGNC:4799 and HGNC:4801

159. transport of 3-hydroxyhexadecanoylcoa from mitochondria into the cytosol
   (S)-3-hydroxypalmitoyl-CoA(4-) [mitochondrion] <=> (S)-3-hydroxypalmitoyl-CoA(4-) [cytoplasm]
   Genes: HGNC:2690

160. Beta oxidation of long chain fatty acid
   coenzyme A(4-) + FAD + H2O + NAD(1-) + palmitoyl-CoA(4-) => acetyl-CoA(4-) + FADH2(2-) + H+ + NADH(2-) + myristoyl-CoA(4-)  (mitochondrion)
   Genes: (HGNC:21497 and HGNC:4801 and HGNC:4803) or (HGNC:4801 and HGNC:4803 and HGNC:88) or (HGNC:4801 and HGNC:4803 and HGNC:89) or (HGNC:4801 and HGNC:4803 and HGNC:92)

161. Beta oxidation  fatty acid
   5 coenzyme A(4-) + 4 FAD + 5 H2O + 5 NAD(1-) + trans-2-octadecenoyl-CoA => 5 acetyl-CoA(4-) + 4 FADH2(2-) + 5 H+ + 5 NADH(2-) + octanoyl-CoA(4-)  (mitochondrion)
   Genes: HGNC:89 or HGNC:90

162. Beta oxidation of fatty acid
   5 coenzyme A(4-) + 3 FAD + 5 H2O + linoleoyl-CoA + 5 NAD(1-) => 5 acetyl-CoA(4-) + 3 FADH2(2-) + 5 H+ + 5 NADH(2-) + octanoyl-CoA(4-)  (mitochondrion)
   Genes: HGNC:89 or HGNC:90

163. Beta oxidation of fatty acid
   5 coenzyme A(4-) + 5 H2O + gamma-linolenoyl-CoA(4-) + 5 NAD(1-) + 2 dioxygen => 5 acetyl-CoA(4-) + 2 hydrogen peroxide + 5 H+ + 5 NADH(2-) + octanoyl-CoA(4-)  (mitochondrion)
   Genes: HGNC:89 or HGNC:90

164. fatty acid beta oxidation(C20-->C18)m
   icosanoyl-CoA + coenzyme A(4-) + FAD + H2O + NAD(1-) => acetyl-CoA(4-) + FADH2(2-) + H+ + NADH(2-) + stearoyl-CoA(4-)  (mitochondrion)
   Genes: (HGNC:21497 and HGNC:4801 and HGNC:4803) or (HGNC:30211 and HGNC:4801 and HGNC:4803) or (HGNC:4801 and HGNC:4803 and HGNC:88) or (HGNC:4801 and HGNC:4803 and HGNC:92)

165. fatty acid beta oxidation(C18-->C18OH)m
   FAD + H2O + stearoyl-CoA(4-) => (S)-3-Hydroxyoctadecanoyl-CoA + FADH2(2-)  (mitochondrion)
   Genes: HGNC:4801 and HGNC:92

166. transport of (S)-3-Hydroxyoctadecanoyl-CoA from mitochondria into the cytosol
   (S)-3-Hydroxyoctadecanoyl-CoA [mitochondrion] <=> (S)-3-Hydroxyoctadecanoyl-CoA [cytoplasm]
   Genes: HGNC:2690

Subsystem: Fatty acid oxidation